One subsystem of SRR9222373.asm1 (Gibbons-Lab/2021_microbiome_course_data), a genome-scale metabolic model of an organism or community that the file does not name: 5 reactions and 9 genes.
The model file names no subsystems; reactions are grouped by the subsystem or pathway that their identifiers have in BiGG, VMH, KEGG or MetaCyc, so a group may be only a fragment of its pathway.

reaction | equation | compartment | EC | gene rule | PMID
1,3-propanediol dehydrogenase | 3-Hydroxypropanal + H+ + NADH ⇌ 1,3-Propanediol + NAD+ | cytosol | 1.1.1.202 | k141_27_14 | -
Isobutyryl-CoA mutase | Butanoyl-CoA ⇌ Isobutyryl-CoA | cytosol | 5.4.99.13 | (k141_12_117 and k141_12_118) or (k141_12_118 and k141_50_85) | -
Inositol 2-dehydrogenase | Myo-Inositol + NAD+ → 2-Inosose + H+ + NADH | cytosol | 1.1.1.18 | - | -
3-oxoacid CoA-transferase (Succinyl-CoA: acetoacetate) | Acetoacetate + Succinyl-CoA ⇌ Acetoacetyl-CoA + Succinate | cytosol | 2.8.3.5 | k141_12_116 or k141_23_104 or k141_47_195 or (k141_47_195 and k141_47_196) | -
Pyruvate,phosphate dikinase. | ATP + Phosphate + Pyruvate → AMP + H+ + Phosphoenolpyruvate + Diphosphate | cytosol | 2.7.9.1 | k141_15_54 | -

Genes: k141_27_14, k141_12_117, k141_12_118, k141_50_85, k141_12_116, k141_23_104, k141_47_195, k141_47_196, k141_15_54

Subsystem: Central Metabolism